One subsystem of AGORA2 Escherichia coli APEC O1, a genome-scale metabolic model of Escherichia coli APEC O1, version 2.01: 3 reactions and 7 genes.

1. Superoxide Dismutase, EC 1.15.1.1
   2 H+ + 2 superoxide => Hydrogen peroxide + O2  (cytosol)
   Genes: APECO1_RS22300 or (WP_000007283.1 or APECO1_RS08885) or APECO1_RS08835

2. hydrogen peroxide reductase (thioredoxin), EC 1.11.1.7
   Hydrogen peroxide + Reduced thioredoxin => 2 H2O + Oxidized thioredoxin  (cytosol)
   Genes: APECO1_RS21525

3. Hydrogen-Peroxide:Hydrogen-Peroxide Oxidoreductase Ec:1.11.1.6
   2 Hydrogen peroxide => 2 H2O + O2  (cytosol)
   Genes: (APECO1_RS09285 or APECO1_RS22500) or (APECO1_RS22500 or APECO1_RS09285)

Subsystem: ROS detoxification